One subsystem of Lactobacillus plantarum strain Nizo3893 (Tjmoutinho/Lactobacillus), a genome-scale metabolic model of Lactiplantibacillus plantarum: 3 reactions and 3 genes.
The model file names no subsystems; reactions are grouped by the subsystem or pathway that their identifiers have in BiGG, VMH, KEGG or MetaCyc, so a group may be only a fragment of its pathway.

1. glutamate racemase, EC 5.1.1.3
   L-Glutamate <=> D-Glutamate  (cytosol)
   Genes: 1590_._224_._peg_._2560 or 1590_._224_._peg_._211

2. UDP-N-acetylmuramoyl-L-alanine:D-glutamate ligase(ADP-forming), EC 6.3.2.9
   ATP + D-Glutamate + UDP-N-acetylmuramoyl-L-alanine => ADP + Phosphate + H+ + UDP-N-acetylmuramoyl-L-alanyl-D-glutamate  (cytosol)
   Genes: 1590_._224_._peg_._221

3. UDP-N-acetylmuramate:L-alanine ligase (ADP-forming), EC 6.3.2.8
   ATP + L-Alanine + UDP-MurNAc => ADP + Phosphate + H+ + UDP-N-acetylmuramoyl-L-alanine  (cytosol)

Subsystem: D-Glutamine and D-glutamate metabolism